A KEGG organism pathway
Organism: Acetobacter pasteurianus IFO 3283-01 (Prokaryotes > Bacteria > Alphaproteobacteria > Acetobacter)
The steps and any description are KEGG's general ones. This genome's genes are matched to them by orthology.

## Reaction sequence 1
(1) Pyruvate + Thiamin diphosphate => 2-(alpha-Hydroxyethyl)thiamine diphosphate. Pyruvate + Thiamin diphosphate <=> 2-(alpha-Hydroxyethyl)thiamine diphosphate + CO2 (R00014, EC 1.2.4.1). Catalysed by pyruvate dehydrogenase E1 component subunit alpha: APA01_12180; pyruvate dehydrogenase E1 component subunit beta: APA01_12170.
(2) 2-(alpha-Hydroxyethyl)thiamine diphosphate + Enzyme N6-(lipoyl)lysine <=> [Dihydrolipoyllysine-residue acetyltransferase] S-acetyldihydrolipoyllysine + Thiamin diphosphate (R03270, EC 1.2.4.1). Catalysed by pyruvate dehydrogenase E1 component subunit alpha: APA01_12180; pyruvate dehydrogenase E1 component subunit beta: APA01_12170.
(3) [Dihydrolipoyllysine-residue acetyltransferase] S-acetyldihydrolipoyllysine <=> Acetyl-CoA + Enzyme N6-(dihydrolipoyl)lysine. Acetyl-CoA + Enzyme N6-(dihydrolipoyl)lysine <=> CoA + [Dihydrolipoyllysine-residue acetyltransferase] S-acetyldihydrolipoyllysine (R02569, EC 2.3.1.12). Catalysed by pyruvate dehydrogenase E2 component (dihydrolipoyllysine-residue acetyltransferase): APA01_05960, APA01_12160.
- Alternative to steps 1-3: Pyruvate => Acetyl-CoA. Pyruvate + CoA + NAD+ <=> Acetyl-CoA + CO2 + NADH + H+ (R00209, EC 1.2.1.104). Catalysed by pyruvate dehydrogenase E1 component subunit alpha: APA01_12180; pyruvate dehydrogenase E1 component subunit beta: APA01_12170; dihydrolipoyl dehydrogenase: APA01_07680, APA01_12150; pyruvate dehydrogenase E2 component (dihydrolipoyllysine-residue acetyltransferase): APA01_05960, APA01_12160. Alternatively: 2 Reduced ferredoxin + Acetyl-CoA + CO2 + 2 H+ <=> 2 Oxidized ferredoxin + Pyruvate + CoA (R01196, EC 1.2.7.1). Catalysed by pyruvate-ferredoxin/flavodoxin oxidoreductase: APA01_14730. Alternatively: Pyruvate + CoA + Oxidized flavodoxin <=> Acetyl-CoA + CO2 + Reduced flavodoxin (R10866, EC 1.2.8.1). Catalysed by pyruvate-ferredoxin/flavodoxin oxidoreductase: APA01_14730.
(4) Enzyme N6-(dihydrolipoyl)lysine <=> Enzyme N6-(lipoyl)lysine. Enzyme N6-(dihydrolipoyl)lysine + NAD+ <=> Enzyme N6-(lipoyl)lysine + NADH + H+ (R07618, EC 1.8.1.4). Catalysed by dihydrolipoyl dehydrogenase: APA01_07680, APA01_12150.

## Reaction sequence 2
(1) Acetyl-CoA <=> Acetyl phosphate. Acetyl-CoA + Orthophosphate <=> CoA + Acetyl phosphate (R00230, EC 2.3.1.8). Catalysed by phosphate acetyltransferase: APA01_14710.
(2) Acetyl phosphate <=> Acetate. ATP + Acetate <=> ADP + Acetyl phosphate (R00315, EC 2.7.2.1). Catalysed by acetate kinase: APA01_14700.

## Reaction sequence 3
(1) (S)-Malate <=> Pyruvate + CO2. (S)-Malate + NADP+ <=> Pyruvate + CO2 + NADPH + H+ (R00216, EC 1.1.1.40). Catalysed by malate dehydrogenase (oxaloacetate-decarboxylating)(NADP+): APA01_01110.
(2) Pyruvate <=> Phosphoenolpyruvate. ATP + Pyruvate + Orthophosphate <=> AMP + Phosphoenolpyruvate + Diphosphate (R00206, EC 2.7.9.1). Catalysed by pyruvate, orthophosphate dikinase: APA01_19100.

## Further reactions
- Phosphoenolpyruvate => Oxaloacetate. Orthophosphate + Oxaloacetate <=> H2O + Phosphoenolpyruvate + CO2 (R00345, EC 4.1.1.31). Catalysed by phosphoenolpyruvate carboxylase: APA01_16650.
- Phosphoenolpyruvate => Pyruvate. ATP + Pyruvate <=> ADP + Phosphoenolpyruvate (R00200, EC 2.7.1.40). Catalysed by pyruvate kinase: APA01_06160.
- Acetate <=> Acetyl adenylate. ATP + Acetate <=> Diphosphate + Acetyl adenylate (R00316, EC 6.2.1.1). Catalysed by acetyl-CoA synthetase: APA01_03620, APA01_07080.
- Acetyl adenylate <=> Acetyl-CoA. Acetyl adenylate + CoA <=> AMP + Acetyl-CoA (R00236, EC 6.2.1.1). Catalysed by acetyl-CoA synthetase: APA01_03620, APA01_07080.
- Pyruvate => Acetate. Pyruvate + Ubiquinone + H2O <=> Acetate + Ubiquinol + CO2 (R03145, EC 1.2.5.1). Catalysed by pyruvate dehydrogenase (quinone): APA01_20860.
- Acetate <=> Acetyl-CoA. Succinyl-CoA + Acetate <=> Acetyl-CoA + Succinate (R10343, EC 2.8.3.18). Catalysed by succinyl-CoA:acetate CoA-transferase: APA01_10710.
- Acetyl-CoA => Malonyl-CoA. ATP + Acetyl-CoA + HCO3- <=> ADP + Orthophosphate + Malonyl-CoA (R00742, EC 6.4.1.2). Catalysed by acetyl-CoA carboxylase, biotin carboxylase subunit: APA01_20730, APA01_25210; acetyl-CoA carboxylase carboxyl transferase subunit alpha: APA01_07900; acetyl-CoA carboxylase carboxyl transferase subunit beta: APA01_26080; acetyl-CoA carboxylase biotin carboxyl carrier protein: APA01_20720, APA01_20740, APA01_25200.
- Acetyl-CoA <=> Acetate. Acetyl-CoA + Propanoate <=> Acetate + Propanoyl-CoA (R00928, EC 2.8.3.1). Catalysed by propionate CoA-transferase: APA01_05650.
- Acetyl-CoA => alpha-Isopropylmalate. alpha-Isopropylmalate + CoA <=> Acetyl-CoA + 3-Methyl-2-oxobutanoic acid + H2O (R01213, EC 2.3.3.13). Catalysed by 2-isopropylmalate synthase: APA01_00770.
- Pyruvate <=> (R)-Lactate. (R)-Lactate + Quinone <=> Pyruvate + Hydroquinone (R11591, EC 1.1.5.12). Catalysed by D-lactate dehydrogenase (quinone): APA01_20440.
- (R)-Lactate => Pyruvate. (R)-Lactate + 2 Ferricytochrome c <=> Pyruvate + 2 Ferrocytochrome c + 2 H+ (R00197, EC 1.1.2.4). Catalysed by D-lactate dehydrogenase (cytochrome): APA01_21930.
- (R)-Lactate <=> Pyruvate. (R)-Lactate + NAD+ <=> Pyruvate + NADH + H+ (R00704, EC 1.1.1.28). Catalysed by D-lactate dehydrogenase (quinone): APA01_20440.
- Phosphoenolpyruvate => Pyruvate. Nucleoside triphosphate + Pyruvate <=> NDP + Phosphoenolpyruvate (R02320, EC 2.7.1.40). Catalysed by pyruvate kinase: APA01_06160.
- (S)-Malate <=> Fumarate. (S)-Malate <=> Fumarate + H2O (R01082, EC 4.2.1.2). Catalysed by fumarate hydratase, class I: APA01_24940; fumarate hydratase, class II: APA01_14580.
- (S)-Malate <=> Oxaloacetate. (S)-Malate + FAD <=> Oxaloacetate + FADH2 (R01257, EC 1.1.5.4). Catalysed by malate dehydrogenase (quinone): APA01_11550.
- Ethanol <=> Acetaldehyde. Ethanol + NADP+ <=> Acetaldehyde + NADPH + H+ (R00746, EC 1.1.1.2). Catalysed by alcohol dehydrogenase (NADP+): APA01_15620.
- Acetaldehyde <=> Acetate. Acetaldehyde + NAD+ + H2O <=> Acetate + NADH + H+ (R00710, EC 1.2.1.3). Catalysed by aldehyde dehydrogenase (NAD+): APA01_20430.
- Ethanol <=> Acetaldehyde. Ethanol + NAD+ <=> Acetaldehyde + NADH + H+ (R00754, EC 1.1.1.1). Catalysed by S-(hydroxymethyl)glutathione dehydrogenase / alcohol dehydrogenase: APA01_12700; alcohol dehydrogenase, propanol-preferring: APA01_00250, APA01_08590.
- (R)-S-Lactoylglutathione => (R)-Lactate. (R)-S-Lactoylglutathione + H2O <=> Glutathione + (R)-Lactate (R01736, EC 3.1.2.6). Catalysed by hydroxyacylglutathione hydrolase: APA01_07740, APA01_24160.
- Methylglyoxal => Pyruvate. Methylglyoxal + NAD+ + H2O <=> Pyruvate + NADH + H+ (R00203, EC 1.2.1.22). Catalysed by lactaldehyde dehydrogenase / glycolaldehyde dehydrogenase: APA01_04640.
- (S)-Lactaldehyde => (S)-Lactate. (S)-Lactaldehyde + NAD+ + H2O <=> (S)-Lactate + NADH + H+ (R01446, EC 1.2.1.22). Catalysed by lactaldehyde dehydrogenase / glycolaldehyde dehydrogenase: APA01_04640.
- (R)-S-Lactoylglutathione <=> Methylglyoxal. (R)-S-Lactoylglutathione <=> Glutathione + Methylglyoxal (R02530, EC 4.4.1.5). Catalysed by lactoylglutathione lyase: APA01_06620, APA01_24670.
- Ethanol <=> Acetaldehyde. Ethanol + 2 Ferricytochrome c <=> 2 Ferrocytochrome c + Acetaldehyde + 2 H+ (R05198, EC 1.1.2.8). Catalysed by alcohol dehydrogenase (cytochrome c): APA01_22100.
- Ethanol => Acetaldehyde. Ethanol + Ubiquinone <=> Acetaldehyde + Ubiquinol (R09479, EC 1.1.5.5). Catalysed by alcohol dehydrogenase (quinone), dehydrogenase subunit: APA01_00870; alcohol dehydrogenase (quinone), cytochrome c subunit: APA01_00860.

## Compounds on the reference map, across all species
Pyruvate; Acetyl-CoA; Acetate; Oxaloacetate; Succinate; Formate; Thiamin diphosphate; Phosphoenolpyruvate; Malonyl-CoA; Acetaldehyde; Fumarate; (S)-Malate; (S)-Lactate; Acetyl phosphate; (R)-Lactate; Acetoacetyl-CoA; (S)-Lactaldehyde; Ethanol; Methylglyoxal; (R)-Lactaldehyde; (R)-2-Hydroxybutane-1,2,4-tricarboxylate; (R)-2-Ethylmalate; alpha-Isopropylmalate; Acetylenedicarboxylate; (R)-S-Lactoylglutathione; 2-Hydroxyethylenedicarboxylate; 2-(alpha-Hydroxyethyl)thiamine diphosphate; Acetyl adenylate; 2-Propylmalate; Enzyme N6-(lipoyl)lysine; Enzyme N6-(dihydrolipoyl)lysine; [Dihydrolipoyllysine-residue acetyltransferase] S-acetyldihydrolipoyllysine

Name of this pathway: Pyruvate metabolism - Acetobacter pasteurianus IFO 3283-01
KEGG pathway apt00620
Class: Metabolism > Carbohydrate metabolism

## Modules complete in this genome
- Phosphate acetyltransferase-acetate kinase pathway, acetyl-CoA => acetate (M00579)
- Pyruvate oxidation, pyruvate => acetyl-CoA (M00307)
- CAM (Crassulacean acid metabolism), light (M00169)

## Related pathways
- Glycolysis / Gluconeogenesis; Citrate cycle (TCA cycle); Fatty acid biosynthesis; Alanine, aspartate and glutamate metabolism; Glycine, serine and threonine metabolism; Valine, leucine and isoleucine biosynthesis; Lysine biosynthesis; Glyoxylate and dicarboxylate metabolism; Propanoate metabolism; Butanoate metabolism; Nicotinate and nicotinamide metabolism
